Organism: Escherichia coli UMN026
Category: Metabolite Pathway / Metabolic
Propagated by homology from SMP0002039

## Summary
The process of oleic acid B-oxidation starts with a 2-trans,5-cis-tetradecadienoyl-CoA that can be either be processed by an enoyl-CoA hydratase by interacting with a water molecules resulting in a 3-hydroxy-5-cis-tetradecenoyl-CoA, which can be oxidized in the fatty acid beta-oxidation. On the other hand 2-trans,5-cis-tetradecadienoyl-CoA can become a 3-trans,5-cis-tetradecadienoyl-CoA through a isomerase. This results interact with a water molecule through a acyl-CoA thioesterase resulting in a hydrogen ion, a coenzyme A and a 3,5-tetradecadienoate

## References
PMID 19165319, PMID 19684132, PMID 9278503, PMID 16738553

Pathway: Oleic Acid Oxidation (SMP0473647)